# Phosphotransferase system (PTS) - Clostridioides difficile 630Derm
KEGG pathway pdf02060
Organism: Clostridioides difficile 630Derm (Prokaryotes > Bacteria > Clostridia > Clostridioides)
Derived from the reference map by orthology, which does not show that the pathway is active here.
Class: Environmental Information Processing > Membrane transport

The phosphoenolpyruvate (PEP)-dependent phosphotransferase system (PTS) is a major mechanism used by bacteria for uptake of carbohydrates, particularly hexoses, hexitols, and disaccharides, where the source of energy is from PEP. The PTS consists of two general components, enzyme I (EI) and histidine phosphocarrier protein (HPr), and of membrane-bound sugar specific permeases (enzymes II). Each enzyme II (EII) complex consists of one or two hydrophobic integral membrane domains (domains C and D) and two hydrophilic domains (domains A and B). EII complexes may exist as distinct proteins or as a single multidomain protein. The PTS catalyzes the uptake of carbohydrates and their conversion into their respective phosphoesters during transport. There are four successive phosphoryl transfers in the PTS. Initial autophosphorylation of EI, using PEP as a substrate, is followed by transfer of the phosphoryl group from EI to HPr. EIIA catalyzes the self-phosphoryl transfer from HPr after which the phosphoryl group is transferred to histidine or cysteine residues of EIIB. The sugar is transported through the membrane-bound EIIC and is phosphorylated by the appropriate sugar-specific EIIB.

## Interactions and regulation (reference wiring, genes placed by orthology)
  ptsI activates ptsH by phosphorylation.
  ptsH activates ptsG-A group (ptsG-A, CD630DERM_25120 [crr], CD630DERM_30270 [crr], CD630DERM_31030 [crr], CD630DERM_30580 [crr]), CD630DERM_30890 [nagE], the complex of CD630DERM_25100 [malX]/CD630DERM_30300 [malX]/CD630DERM_13360 [malX] + ptsG-A group, CD630DERM_04690 [scrA], bglF1 group (bglF1, bglF5, bglF3, bglF2, bglF4, bglF, CD630DERM_31270 [bglF]), ptsG-A group, the complex of licC group (licC, celB, CD630DERM_01370 [celB], CD630DERM_08620 [celB], CD630DERM_30480 [celB], CD630DERM_34430 [celB], CD630DERM_30810 [celB]) + licB group (licB, celA, CD630DERM_01360 [celA], CD630DERM_08610 [celA], CD630DERM_30490 [celA], CD630DERM_34440 [celA], CD630DERM_16020 [celA], CD630DERM_30820 [celA]) + licA group (licA, celC, CD630DERM_01350 [celC], CD630DERM_34450 [celC], CD630DERM_30800 [celC], CD630DERM_08630 [celC]), mtlF/mtlA, mngA, the complex of xynD/CD630DERM_04940 [manZ] + xynC/CD630DERM_32770 [manY] + xynA group (xynA, xynB, CD630DERM_02840 [manXa], CD630DERM_04910 [manXa], CD630DERM_10740 [manXa]), the complex of srlEa/srlEb/CD630DERM_24170 [srlE] + srlB/CD630DERM_24140 [srlB] + srlA/CD630DERM_24180 [srlA], the complex of CD630DERM_22810 [gatB] group (CD630DERM_22810 [gatB], CD630DERM_23260 [gatB], CD630DERM_00420 [gatB], CD630DERM_10830 [gatB]) + CD630DERM_22800 [gatC]/CD630DERM_00430 [gatC]/CD630DERM_23250 [gatC] + CD630DERM_22820 [gatA]/CD630DERM_23270 [gatA]/CD630DERM_00410 [gatA], the complex of CD630DERM_36290 [ulaA]/CD630DERM_25530 [ulaA] + CD630DERM_36300 [ulaB]/CD630DERM_25550 [ulaB], the complex of CD630DERM_02870 [dgaB]/CD630DERM_04920 [dgaB] + CD630DERM_02860 [dgaA] + CD630DERM_02890 [dgaD] + CD630DERM_02880 [dgaC]/CD630DERM_04930 [dgaC], the complex of CD630DERM_10780 [gfrD]/CD630DERM_32760 [gfrD] + CD630DERM_10770 [gfrC] + CD630DERM_10760 [gfrB]/CD630DERM_32790 [gfrB] + CD630DERM_32780 [gfrA] and ptsG-BC by phosphorylation.
  ptsG-A group is linked to D-Glucose 6-phosphate (relation type not given).
  The complex of xynD/CD630DERM_04940 [manZ] + xynC/CD630DERM_32770 [manY] + xynA group is linked to D-Mannose 6-phosphate (relation type not given).
  ptsG-BC is linked to D-Glucose 6-phosphate (relation type not given).
  CD630DERM_30890 [nagE] is linked to N-Acetyl-D-glucosamine 6-phosphate (relation type not given).
  The complex of CD630DERM_25100 [malX]/CD630DERM_30300 [malX]/CD630DERM_13360 [malX] + ptsG-A group is linked to Maltose 6'-phosphate/D-Glucose 6-phosphate (relation type not given).
  The complex of CD630DERM_10780 [gfrD]/CD630DERM_32760 [gfrD] + CD630DERM_10770 [gfrC] + CD630DERM_10760 [gfrB]/CD630DERM_32790 [gfrB] + CD630DERM_32780 [gfrA] is linked to Fructoselysine 6-phosphate/Glucoselysine-6-phosphate (relation type not given).
  bglF1 group is linked to Arbutin 6-phosphate/Salicin 6-phosphate (relation type not given).
  CD630DERM_04690 [scrA] is linked to Sucrose 6-phosphate (relation type not given).
  ptsG-A group is linked to Arbutin 6-phosphate/Salicin 6-phosphate/6-Phospho-beta-D-glucosyl-(1,4)-D-glucose (relation type not given).
  ptsG-A group is linked to N-Acetylmuramic acid 6-phosphate (relation type not given).
  ptsG-A group is linked to alpha,alpha'-Trehalose 6-phosphate (relation type not given).
  The complex of CD630DERM_02870 [dgaB]/CD630DERM_04920 [dgaB] + CD630DERM_02860 [dgaA] + CD630DERM_02890 [dgaD] + CD630DERM_02880 [dgaC]/CD630DERM_04930 [dgaC] is linked to D-Glucosaminate-6-phosphate (relation type not given).
  The complex of CD630DERM_22810 [gatB] group + CD630DERM_22800 [gatC]/CD630DERM_00430 [gatC]/CD630DERM_23250 [gatC] + CD630DERM_22820 [gatA]/CD630DERM_23270 [gatA]/CD630DERM_00410 [gatA] is linked to Galactitol 1-phosphate (relation type not given).
  The complex of srlEa/srlEb/CD630DERM_24170 [srlE] + srlB/CD630DERM_24140 [srlB] + srlA/CD630DERM_24180 [srlA] is linked to Sorbitol 6-phosphate (relation type not given).
  mngA is linked to 2-O-(6-Phospho-alpha-mannosyl)-D-glycerate (relation type not given).
  mtlF/mtlA is linked to D-Mannitol 1-phosphate (relation type not given).
  The complex of CD630DERM_36290 [ulaA]/CD630DERM_25530 [ulaA] + CD630DERM_36300 [ulaB]/CD630DERM_25550 [ulaB] is linked to L-Ascorbate 6-phosphate (relation type not given).
  The complex of licC group + licB group + licA group is linked to N,N'-Diacetylchitobiose 6'-phosphate/6-Phospho-beta-D-glucosyl-(1,4)-D-glucose (relation type not given).
  ptsH activates fruABC group (fruABC, CD630DERM_30130 [fruA], CD630DERM_25680 [fruA], CD630DERM_31340 [fruA], CD630DERM_30140 [fruAb], CD630DERM_25670 [fruAb], CD630DERM_24880 [fruB], CD630DERM_25660 [fruB], CD630DERM_02060 [fruB], CD630DERM_30150 [fruB], CD630DERM_31320 [fruB]) by phosphorylation.
  D-Glucose is linked to ptsG-A group (relation type not given).
  D-Mannose is linked to the complex of xynD/CD630DERM_04940 [manZ] + xynC/CD630DERM_32770 [manY] + xynA group (relation type not given).
  fruK is linked to beta-D-Fructose 1,6-bisphosphate (relation type not given).
  N-Acetyl-D-glucosamine is linked to CD630DERM_30890 [nagE] (relation type not given).
  Maltose/D-Glucose is linked to the complex of CD630DERM_25100 [malX]/CD630DERM_30300 [malX]/CD630DERM_13360 [malX] + ptsG-A group (relation type not given).
  D-Glucose/D-Glucoside is linked to ptsG-BC (relation type not given).
  Fructoselysine/Glucoselysine is linked to the complex of CD630DERM_10780 [gfrD]/CD630DERM_32760 [gfrD] + CD630DERM_10770 [gfrC] + CD630DERM_10760 [gfrB]/CD630DERM_32790 [gfrB] + CD630DERM_32780 [gfrA] (relation type not given).
  Sucrose is linked to CD630DERM_04690 [scrA] (relation type not given).
  Arbutin/Salicin is linked to bglF1 group (relation type not given).
  Arbutin/Salicin/Cellobiose is linked to ptsG-A group (relation type not given).
  alpha,alpha-Trehalose is linked to ptsG-A group (relation type not given).
  N-Acetylmuramate is linked to ptsG-A group (relation type not given).
  D-Sorbitol is linked to the complex of srlEa/srlEb/CD630DERM_24170 [srlE] + srlB/CD630DERM_24140 [srlB] + srlA/CD630DERM_24180 [srlA] (relation type not given).
  Galactitol is linked to the complex of CD630DERM_22810 [gatB] group + CD630DERM_22800 [gatC]/CD630DERM_00430 [gatC]/CD630DERM_23250 [gatC] + CD630DERM_22820 [gatA]/CD630DERM_23270 [gatA]/CD630DERM_00410 [gatA] (relation type not given).
  2-Amino-2-deoxy-D-gluconate is linked to the complex of CD630DERM_02870 [dgaB]/CD630DERM_04920 [dgaB] + CD630DERM_02860 [dgaA] + CD630DERM_02890 [dgaD] + CD630DERM_02880 [dgaC]/CD630DERM_04930 [dgaC] (relation type not given).
  Mannitol is linked to mtlF/mtlA (relation type not given).
  2-O-(alpha-D-Mannosyl)-D-glycerate is linked to mngA (relation type not given).
  Ascorbate is linked to the complex of CD630DERM_36290 [ulaA]/CD630DERM_25530 [ulaA] + CD630DERM_36300 [ulaB]/CD630DERM_25550 [ulaB] (relation type not given).
  Cellobiose/Chitobiose is linked to the complex of licC group + licB group + licA group (relation type not given).

## Genes
  ptsI (CD630DERM_27550): PTS system, EI component [K08483; EC 2.7.3.9]
  ptsH (CD630DERM_27560): PTS system, HPr protein [K02784]
  ptsG-BC (CD630DERM_26670): PTS system, glucose-specific IIBC component [K20118; EC 2.7.1.199]
  ptsG-A (CD630DERM_26660): PTS system, glucose-specific IIA component [K02777; EC 2.7.1.-]
  CD630DERM_25120: PTS system, glucose-like IIA component [K02777; EC 2.7.1.-]
  CD630DERM_30270: PTS system, glucose-like IIA component [K02777; EC 2.7.1.-]
  CD630DERM_31030: PTS system, glucose-like IIA component [K02777; EC 2.7.1.-]
  CD630DERM_30580: PTS system, alpha-glucoside-specific IIAcomponent [K02777; EC 2.7.1.-]
  CD630DERM_30890: PTS system, glucose-like IIBC component [K02804; EC 2.7.1.193]
  CD630DERM_25100: PTS system, glucose-like IIBC component [K02791; EC 2.7.1.199, 2.7.1.208]
  CD630DERM_30300: PTS system, glucose-like IIBC component [K02791; EC 2.7.1.199, 2.7.1.208]
  CD630DERM_13360: PTS system, glucose-like IIBC component [K02791; EC 2.7.1.199, 2.7.1.208]
  CD630DERM_04690: PTS system, sucrose-specific IIABC component [K02810; EC 2.7.1.211]
  bglF1 (CD630DERM_08160): PTS system, beta-glucoside-specific IIABCcomponent, bglF1 [K02757; EC 2.7.1.-]
  bglF5 (CD630DERM_31370): PTS system, beta-glucoside-specific IIABCcomponent, bglF5 [K02757; EC 2.7.1.-]
  bglF3 (CD630DERM_31160): PTS system, beta-glucoside-specific IIABCcomponent, bglF3 [K02757; EC 2.7.1.-]
  bglF2 (CD630DERM_30970): PTS system, beta-glucoside-specific IIABCcomponent, bglF2 [K02757; EC 2.7.1.-]
  bglF4 (CD630DERM_31250): PTS system, beta-glucoside-specific IIABCcomponent, bglF4 [K02757; EC 2.7.1.-]
  CD630DERM_31270: PTS system, beta-glucoside-like IIBC component [K02757; EC 2.7.1.-]
  bglF (CD630DERM_03880): PTS system, beta-glucoside-specific IIABCcomponent [K02757; EC 2.7.1.-]
  CD630DERM_30610: PTS system, alpha-glucoside-specific IIBCcomponent [K02750; EC 2.7.1.208, 2.7.1.-]
  mtlF (CD630DERM_23320): PTS system, mannitol-specific, EIIA component [K02798; EC 2.7.1.197]
  mtlA (CD630DERM_23340): PTS system, mannitol-specific, IICB component [K02800; EC 2.7.1.197]
  mngA (CD630DERM_30860): PTS system, 2-O-a-mannosyl-D-glycerate-specificIIABC component [K11200; EC 2.7.1.195]
  CD630DERM_01350: PTS system, lactose/cellobiose-family IIAcomponent [K02759; EC 2.7.1.196, 2.7.1.205]
  licA (CD630DERM_36470): PTS system, lichenan-specific IIA component [K02759; EC 2.7.1.196, 2.7.1.205]
  celC (CD630DERM_28800): PTS system, cellobiose-specific IIA component [K02759; EC 2.7.1.196, 2.7.1.205]
  CD630DERM_34450: PTS system, lactose/cellobiose-family IIAcomponent [K02759; EC 2.7.1.196, 2.7.1.205]
  CD630DERM_30800: PTS system, lactose/cellobiose-family IIAcomponent [K02759; EC 2.7.1.196, 2.7.1.205]
  CD630DERM_08630: PTS system, lactose/cellobiose-family IIAcomponent [K02759; EC 2.7.1.196, 2.7.1.205]
  CD630DERM_01360: PTS system, lactose/cellobiose-family IIBcomponent [K02760; EC 2.7.1.196, 2.7.1.205]
  CD630DERM_08610: PTS system, lactose/cellobiose-family IIBcomponent [K02760; EC 2.7.1.196, 2.7.1.205]
  licB (CD630DERM_36480): PTS system, lichenan-specific IIB component [K02760; EC 2.7.1.196, 2.7.1.205]
  celA (CD630DERM_28840): PTS system, cellobiose-specific IIB component [K02760; EC 2.7.1.196, 2.7.1.205]
  CD630DERM_30490: PTS system, lactose/cellobiose-family IIBsubunit [K02760; EC 2.7.1.196, 2.7.1.205]
  CD630DERM_34440: PTS system, lactose/cellobiose-family IIBcomponent [K02760; EC 2.7.1.196, 2.7.1.205]
  CD630DERM_16020: PTS system, lactose/cellobiose-family IIBcomponent [K02760; EC 2.7.1.196, 2.7.1.205]
  CD630DERM_30820: PTS system, lactose/cellobiose-family IIBcomponent [K02760; EC 2.7.1.196, 2.7.1.205]
  CD630DERM_01370: PTS system, lactose/cellobiose-family IICcomponent [K02761]
  CD630DERM_08620: PTS system, lactose/cellobiose-family IICmembrane component [K02761]
  licC (CD630DERM_36450): PTS system, lichenan-specific IIC component [K02761]
  celB (CD630DERM_28830): PTS system, cellobiose-specific IIC component [K02761]
  CD630DERM_30480: PTS system, lactose/cellobiose-family IICmembrane component [K02761]
  CD630DERM_34430: PTS system, lactose/cellobiose-family IICcomponent [K02761]
  CD630DERM_30810: PTS system, lactose/cellobiose-family IICcomponent [K02761]
  xynA (CD630DERM_30670): PTS system, xyloside-specific IIA component [K02793; EC 2.7.1.191]
  CD630DERM_02840: PTS system, mannose/fructose/sorbose IIAcomponent [K02793; EC 2.7.1.191]
  CD630DERM_04910: PTS system, mannose/fructose/sorbose IIAcomponent [K02793; EC 2.7.1.191]
  CD630DERM_10740: PTS system, mannose/fructose/sorbose IIAcomponent [K02793; EC 2.7.1.191]
  xynB (CD630DERM_30680): PTS system, xyloside-specific IIB component [K02794; EC 2.7.1.191]
  xynC (CD630DERM_30700): PTS system, xyloside-specific IIC component [K02795]
  CD630DERM_32770: PTS system, mannose/fructose/sorbose IICcomponent [K02795]
  xynD (CD630DERM_30690): PTS system, xyloside-specific IID component [K02796]
  CD630DERM_04940: PTS system, mannose/fructose/sorbose IIDcomponent [K02796]
  CD630DERM_32780: PTS system, mannose/fructose/sorbose IIAcomponent [K19506; EC 2.7.1.-]
  CD630DERM_10760: PTS system, mannose/fructose/sorbose IIBcomponent [K19507; EC 2.7.1.-]
  CD630DERM_32790: PTS system, mannose/fructose/sorbose IIBcomponent [K19507; EC 2.7.1.-]
  CD630DERM_10770: PTS system, mannose/fructose/sorbose IICcomponent [K19508]
  CD630DERM_10780: PTS system, mannose/fructose/sorbose IIDcomponent [K19509]
  CD630DERM_32760: PTS system, mannose/fructose/sorbose IIDcomponent [K19509]
  CD630DERM_02860: PTS system, mannose/fructose/sorbose IIAcomponent [K17464; EC 2.7.1.203]
  CD630DERM_02870: PTS system, mannose/fructose/sorbose IIBcomponent [K17465; EC 2.7.1.203]
  CD630DERM_04920: PTS system, mannose/fructose/sorbose IIBcomponent [K17465; EC 2.7.1.203]
  CD630DERM_02880: PTS system, mannose/fructose/sorbose IICcomponent [K17466]
  CD630DERM_04930: PTS system, mannose/fructose/sorbose IICcomponent [K17466]
  CD630DERM_02890: PTS system, mannose/fructose/sorbose IIDcomponent [K17467]
  CD630DERM_24140: PTS system, Sorbitol-like IIA component(Glucitol) [K02781; EC 2.7.1.198]
  srlB (CD630DERM_07670): PTS system, sorbitol-specific IIA component(Glucitol) [K02781; EC 2.7.1.198]
  srlEa (CD630DERM_07650): PTS system, sorbitol-specific IIB N-terminalcomponent (Glucitol) [K02782; EC 2.7.1.198]
  srlEb (CD630DERM_07660): PTS system, sorbitol-specific IIB C-terminalcomponent (Glucitol) [K02782; EC 2.7.1.198]
  CD630DERM_24170: PTS system, Sorbitol-like IIB component(Glucitol) [K02782; EC 2.7.1.198]
  srlA (CD630DERM_07640): PTS system, sorbitol-specific IIC component(Glucitol) [K02783]
  CD630DERM_24180: PTS system, Sorbitol-like IIC component(Glucitol) [K02783]
  CD630DERM_22820: PTS system, fructose/mannitol family IIAcomponent [K02773; EC 2.7.1.200]
  CD630DERM_23270: PTS system, fructose/mannitol family IIAcomponent [K02773; EC 2.7.1.200]
  CD630DERM_00410: PTS system, galactitol-specific IIA component [K02773; EC 2.7.1.200]
  CD630DERM_22810: PTS system, fructose/mannitol family IIBcomponent [K02774; EC 2.7.1.200]
  CD630DERM_23260: PTS system, fructose/mannitol family IIBcomponent [K02774; EC 2.7.1.200]
  CD630DERM_00420: PTS system, galactitol-specific IIB component [K02774; EC 2.7.1.200]
  CD630DERM_10830: PTS system, IIB component [K02774; EC 2.7.1.200]
  CD630DERM_22800: PTS system, fructose/mannitol family IICcomponent [K02775]
  CD630DERM_00430: PTS system, galactitol-specific IIC component [K02775]
  CD630DERM_23250: PTS system, fructose/mannitol family IICcomponent [K02775]
  CD630DERM_36300: PTS system, fructose/mannitol-family IIBcomponent [K02822; EC 2.7.1.194]
  CD630DERM_25550: PTS system, fructose/mannitol-family IIBcomponent [K02822; EC 2.7.1.194]
  CD630DERM_36290: PTS system, fructose/mannitol-family IICcomponent [K03475]
  CD630DERM_25530: PTS system, fructose/mannitol family IIC component [K03475]
  CD630DERM_30130: PTS system, mannose-specfic IIC component [K02770; EC 2.7.1.202]
  CD630DERM_25680: PTS system, mannose-specfic IIC component [K02770; EC 2.7.1.202]
  CD630DERM_31340: PTS system, fructose-like IIABC component [K02770; EC 2.7.1.202]
  fruABC (CD630DERM_22690): PTS system, fructose-specific IIABC component [K02770; EC 2.7.1.202]
  CD630DERM_30140: PTS system, mannose-specfic IIB component [K02769; EC 2.7.1.202]
  CD630DERM_25670: PTS system, mannose-specfic IIB component [K02769; EC 2.7.1.202]
  CD630DERM_24880: PTS system, fructose-like IIA component [K02768; EC 2.7.1.202]
  CD630DERM_25660: PTS system, mannose-specfic IIA component [K02768; EC 2.7.1.202]
  CD630DERM_02060: PTS system, fructose-like IIA component [K02768; EC 2.7.1.202]
  CD630DERM_30150: PTS system, mannose-specfic IIA component [K02768; EC 2.7.1.202]
  CD630DERM_31320: PTS system, fructose-like IIA component [K02768; EC 2.7.1.202]
  fruK (CD630DERM_22700): Fructose 1-phosphate kinase [K00882; EC 2.7.1.56]
